One subsystem of Path2Models BMID000000142095, a genome-scale metabolic model of Lactobacillus helveticus R0052: 10 reactions and 7 genes.
The model assigns no subsystems; reactions are grouped by the KEGG pathway of their KEGG reaction, so a group may be only a fragment of its pathway. Arrows are two-way because the pipeline did not curate directions.

reaction | equation | compartment | EC | gene rule | PMID
Biotinyl-5'-AMP:apo-[carboxylase] ligase (AMP-forming) | H(+) + AMP + Holo-[carboxylase] <=> biotinyl-5'-AMP + Apo-[carboxylase] | intracellular | 6.3.4.10, 6.3.4.11, 6.3.4.15, 6.3.4.9 | R0052_10975 | -
biotin:CoA ligase (AMP-forming) | H(+) + ATP + biotin <=> diphosphate(3-) + biotinyl-5'-AMP | intracellular | 6.2.1.11, 6.3.4.10, 6.3.4.11, 6.3.4.15, 6.3.4.9 | R0052_10975 | -
3-hydroxyglutaryl-[acp]-methyl-ester:NADP+ oxidoreductase | H(+) + NADPH + 3-Ketoglutaryl-[acp] methyl ester <=> NADP(+) + 3-Hydroxyglutaryl-[acp] methyl ester | intracellular | 1.1.1.100 | R0052_08430 or R0052_11015 | -
3-hydroxyglutaryl-[acp]-methyl-ester hydro-lyase | H2O + Enoylglutaryl-[acp] methyl ester <=> 3-Hydroxyglutaryl-[acp] methyl ester | intracellular | 4.2.1.59 | R0052_11000 or R0052_11040 | -
glutaryl-[acp]-methyl-ester:NADP+ oxidoreductase | H(+) + NADPH + Enoylglutaryl-[acp] methyl ester <=> NADP(+) + Glutaryl-[acp] methyl ester | intracellular | 1.3.1.10 | R0052_10980 | -
glutaryl-[acp]-methyl-ester:malonyl-[acyl-carrier protein] C-acyltransferase (decarboxylating) | CO(2) + holo-[acyl-carrier protein] + 3-Ketopimeloyl-[acp] methyl ester <=> carboxyacetyl-[acyl-carrier protein] + Glutaryl-[acp] methyl ester | intracellular | 2.3.1.179, 2.3.1.41 | R0052_11010 | -
malonyl-[acyl-carrier protein]-methyl-ester:malonyl-[acyl-carrier protein] C-acyltransferase | CO(2) + holo-[acyl-carrier protein] + 3-Ketoglutaryl-[acp] methyl ester <=> carboxyacetyl-[acyl-carrier protein] + Malonyl-[acp] methyl ester | intracellular | 2.3.1.179, 2.3.1.41 | R0052_11010 | -
3-hydroxypimeloyl-[acp]-methyl-ester:NADP+ oxidoreductase | H(+) + NADPH + 3-Ketopimeloyl-[acp] methyl ester <=> NADP(+) + 3-Hydroxypimeloyl-[acp] methyl ester | intracellular | 1.1.1.100 | R0052_08430 or R0052_11015 | -
3-hydroxypimeloyl-[acp]-methyl-ester hydro-lyase | H2O + Enoylpimeloyl-[acp] methyl ester <=> 3-Hydroxypimeloyl-[acp] methyl ester | intracellular | 4.2.1.59 | R0052_11000 or R0052_11040 | -
pimelyl-[acyl-carrier protein]-methyl-ester:NADP+ oxidoreductase | H(+) + NADPH + Enoylpimeloyl-[acp] methyl ester <=> Pimelyl-[acyl-carrier protein] methyl ester + NADP(+) | intracellular | 1.3.1.10 | R0052_10980 | -

Subsystem: Biotin metabolism